One subsystem of Lactobacillus agilis strain UMNLA4 (Tjmoutinho/Lactobacillus), a genome-scale metabolic model of Ligilactobacillus agilis: 7 reactions and 4 genes.
The model file names no subsystems; reactions are grouped by the subsystem or pathway that their identifiers have in BiGG, VMH, KEGG or MetaCyc, so a group may be only a fragment of its pathway.

- H2O + NAD + 3-Methylsalicylaldehyde ⇌ NADH + 2 H+ + 3-Methylsalicylate in the cytosol. rxn04723 (EC 1.2.1.-), encoded by 1601_._13_._peg_._249.
- NAD + (2-Naphthyl)methanol ⇌ NADH + H+ + 2-Naphthaldehyde in the cytosol. (2-naphthyl)methanol:NAD+ oxidoreductase (EC 1.1.1.1), encoded by 1601_._13_._peg_._1467 or 1601_._13_._peg_._802 or 1601_._13_._peg_._873.
- H2O + NAD + 2-Naphthaldehyde ⇌ NADH + 2 H+ + 2-Naphthoic acid in the cytosol. rxn04737 (EC 1.2.1.-), encoded by 1601_._13_._peg_._249.
- H2O + NAD + Salicylaldehyde ⇌ NADH + 2 H+ + SALC in the cytosol. salicylaldehyde:NAD+ oxidoreductase (EC 1.2.1.-, 1.2.1.65), encoded by 1601_._13_._peg_._249.
- NAD + 1-Naphthalenemethanol ⇌ NADH + H+ + 1-Naphthaldehyde in the cytosol. 1-hydroxymethylnaphthalene:NAD+ oxidoreductase (EC 1.1.1.1), encoded by 1601_._13_._peg_._1467 or 1601_._13_._peg_._802 or 1601_._13_._peg_._873.
- H2O + NAD + 1-Naphthaldehyde ⇌ NADH + 2 H+ + 1-Naphthoic acid in the cytosol. rxn04727 (EC 1.2.1.-), encoded by 1601_._13_._peg_._249.
- H2O + NAD + 4-Hydroxymethylsalicylaldehyde ⇌ NADH + 2 H+ + 4-Hydroxymethylsalicylate in the cytosol. rxn04744 (EC 1.2.1.-), encoded by 1601_._13_._peg_._249.

Genes: 1601_._13_._peg_._249, 1601_._13_._peg_._1467, 1601_._13_._peg_._802, 1601_._13_._peg_._873

Subsystem: Naphthalene degradation